PWY-8279 in an organism or community that the file does not name
Subsystem of GCA_002959915.1 (dienerlab/2026_strain_course), a genome-scale metabolic model of an organism or community that the file does not name. It holds 75 reactions and 7 genes.

1. (3R)-3-Hydroxybutanoyl-[acyl-carrier-protein] hydro-lyase (rxn05329_c0), EC 4.2.1.59
   (R)-3-Hydroxybutanoyl-[acyl-carrier protein] => H2O + But-2-enoyl-[acyl-carrier protein]  (cytosol)

2. Butyryl-[acyl-carrier protein]:malonyl-CoA C-acyltransferase(decarboxylating, oxoacyl- and enoyl-reducing and thioester-hydrolysing) (rxn05353_c0), EC 1.3.1.10, 1.3.1.104, 1.3.1.39
   H+ + NADPH + But-2-enoyl-[acyl-carrier protein] => NADP + Butyryl-ACP  (cytosol)
   Genes: PPDE01000008_1_87 or PPDE01000008_1_94

3. butyryl-[acyl-carrier protein]:malonyl-[acyl-carrier-protein] C-acyltransferase (decarboxylating) (rxn05346_c0), EC 2.3.1.179, 2.3.1.41
   H+ + Butyryl-ACP + Malonyl-acyl-carrierprotein- => CO2 + 3-Oxohexanoyl-[acp] + ACP  (cytosol)
   Genes: PPDE01000008_1_93 or PPDE01000008_1_99

4. (3R)-3-Hydroxyhexanoyl-[acyl-carrier-protein]:NADP+ oxidoreductase (rxn05337_c0), EC 1.1.1.100
   NADP + D-3-Hydroxyhexanoyl-[acp] <=> H+ + NADPH + 3-Oxohexanoyl-[acp]  (cytosol)
   Genes: PPDE01000008_1_96

5. 3-hydroxyacyl-[acyl-carrier-protein] dehydratase (n-C4:0) (rxn07981_c0), EC 4.2.1.59
   (R)-3-Hydroxyacyl-[acyl-carrier protein] <=> H2O + But-2-enoyl-[acyl-carrier protein]  (cytosol)

6. (3R)-3-Hydroxybutanoyl-[acyl-carrier-protein] hydro-lyase (rxn05330_c0), EC 4.2.1.59
   D-3-Hydroxyhexanoyl-[acp] <=> H2O + (2E)-Hexenoyl-[acp]  (cytosol)

7. Hexanoyl-[acyl-carrier protein]:oxoacyl- and enoyl-reducing and thioester-hydrolysing) (rxn05357_c0), EC 1.3.1.10, 1.3.1.104, 1.3.1.39
   H+ + NADPH + (2E)-Hexenoyl-[acp] => NADP + Hexanoyl-ACP  (cytosol)
   Genes: PPDE01000008_1_87 or PPDE01000008_1_94

8. hexanoyl-[acyl-carrier protein]:malonyl-[acyl-carrier-protein] C-acyltransferase (decarboxylating) (rxn05350_c0), EC 2.3.1.179, 2.3.1.41
   H+ + Hexanoyl-ACP + Malonyl-acyl-carrierprotein- => CO2 + 3-oxooctanoyl-acp + ACP  (cytosol)
   Genes: PPDE01000008_1_93 or PPDE01000008_1_99

9. (3R)-3-Hydroxyoctanoyl-[acyl-carrier-protein]:NADP+ oxidoreductase (rxn05341_c0), EC 1.1.1.100
   NADP + (R)-3-Hydroxyoctanoyl-[acyl-carrier protein] <=> H+ + NADPH + 3-oxooctanoyl-acp  (cytosol)
   Genes: PPDE01000008_1_96

10. (3R)-3-Hydroxypalmitoyl-[acyl-carrier-protein] hydro-lyase (rxn05332_c0), EC 4.2.1.59
   R-3-hydroxypalmitoyl-acyl-carrierprotein- <=> H2O + (2E)-Hexadecenoyl-[acp]  (cytosol)

11. Hexadecanoyl-[acyl-carrier protein:malonyl-CoA C-acyltransferase(decarboxylating, oxoacyl- and enoyl-reducing and thioester-hydrolysing) (rxn05354_c0), EC 1.3.1.10, 1.3.1.104, 1.3.1.39
   H+ + NADPH + (2E)-Hexadecenoyl-[acp] => NADP + hexadecanoyl-acp  (cytosol)
   Genes: PPDE01000008_1_87 or PPDE01000008_1_94

12. trans hexadecenoyl-[acp] reductase (NADPH, B-specific) (rxn08393_c0), EC 1.3.1.10, 1.3.1.104, 1.3.1.39
   H+ + NADPH + (2E)-Hexadecenoyl-[acp] <=> NADP + Palmitoyl-ACP  (cytosol)
   Genes: PPDE01000008_1_87 or PPDE01000008_1_94

13. 3-oxoacyl-[acyl-carrier-protein] synthase (n-C18:0) (rxn08001_c0), EC 2.3.1.179, 2.3.1.41
   H+ + Malonyl-acyl-carrierprotein- + Palmitoyl-ACP => CO2 + ACP + 3-Oxooctadecanoyl-[acyl-carrier protein]  (cytosol)
   Genes: PPDE01000008_1_99

14. 3-oxoacyl-[acyl-carrier-protein] reductase (n-C18:0) (rxn07992_c0), EC 1.1.1.100
   H+ + NADPH + 3-Oxooctadecanoyl-[acyl-carrier protein] <=> NADP + R-3-Hydroxyoctadecanoyl-acyl-carrierprotein-  (cytosol)
   Genes: PPDE01000008_1_96

15. 3-hydroxyacyl-[acyl-carrier-protein] dehydratase (n-C18:0) (rxn07979_c0), EC 4.2.1.59
   R-3-Hydroxyoctadecanoyl-acyl-carrierprotein- => H2O + trans-octadec-2-enoyl-[acyl-carrier protein]  (cytosol)

16. (3R)-3-Hydroxybutanoyl-[acyl-carrier-protein] hydro-lyase (rxn05334_c0), EC 4.2.1.59
   (R)-3-Hydroxyoctanoyl-[acyl-carrier protein] => H2O + (2E)-Octenoyl-[acp]  (cytosol)

17. Octanoyl-[acyl-carrier protein]:malonyl-CoA C-acyltransferase(decarboxylating, oxoacyl- and enoyl-reducing and thioester-hydrolysing) (rxn05352_c0), EC 1.3.1.10, 1.3.1.104, 1.3.1.39
   H+ + NADPH + (2E)-Octenoyl-[acp] => NADP + Octanoyl-ACP  (cytosol)
   Genes: PPDE01000008_1_87 or PPDE01000008_1_94

18. Octanoyl-[acyl-carrier protein]:malonyl-[acyl-carrier-protein] C-acyltransferase (decarboxylating) (rxn05343_c0), EC 2.3.1.179, 2.3.1.41
   H+ + Octanoyl-ACP + Malonyl-acyl-carrierprotein- => CO2 + 3-oxodecanoyl-acp + ACP  (cytosol)
   Genes: PPDE01000008_1_93 or PPDE01000008_1_99

19. (3R)-3-Hydroxydecanoyl-[acyl-carrier-protein]:NADP+ oxidoreductase (rxn05338_c0), EC 1.1.1.100
   H+ + NADPH + 3-oxodecanoyl-acp => NADP + (R)-3-Hydroxydecanoyl-[acyl-carrier protein]  (cytosol)
   Genes: PPDE01000008_1_96

20. (3R)-3-Hydroxybutanoyl-[acyl-carrier-protein] hydro-lyase (rxn05333_c0), EC 4.2.1.59
   (R)-3-Hydroxydecanoyl-[acyl-carrier protein] <=> H2O + (2E)-Decenoyl-[acp]  (cytosol)

21. Decanoyl-[acyl-carrier protein]:malonyl-CoA C-acyltransferase(decarboxylating, oxoacyl- and enoyl-reducing and thioester-hydrolysing) (rxn05356_c0), EC 1.3.1.10, 1.3.1.104, 1.3.1.39
   H+ + NADPH + (2E)-Decenoyl-[acp] => NADP + Decanoyl-ACP  (cytosol)
   Genes: PPDE01000008_1_87 or PPDE01000008_1_94

22. Decanoyl-[acyl-carrier protein]:malonyl-[acyl-carrier-protein] C-acyltransferase (decarboxylating) (rxn05348_c0), EC 2.3.1.179, 2.3.1.41
   H+ + Decanoyl-ACP + Malonyl-acyl-carrierprotein- => CO2 + 3-oxododecanoyl-acp + ACP  (cytosol)
   Genes: PPDE01000008_1_93 or PPDE01000008_1_99

23. (3R)-3-Hydroxydodecanoyl-[acyl-carrier-protein]:NADP+ oxidoreductase (rxn05340_c0), EC 1.1.1.100
   NADP + D-3-Hydroxydodecanoyl-[acp] <=> H+ + NADPH + 3-oxododecanoyl-acp  (cytosol)
   Genes: PPDE01000008_1_96

24. (3R)-3-Hydroxypalmitoyl-[acyl-carrier-protein] hydro-lyase (rxn05335_c0), EC 4.2.1.59
   HMA <=> H2O + (2E)-Tetradecenoyl-[acp]  (cytosol)

25. Tetradecanoyl-[acyl-carrier protein]:malonyl-CoA C-acyltransferase(decarboxylating, oxoacyl- and enoyl-reducing and thioester-hydrolysing) (rxn05351_c0), EC 1.3.1.10, 1.3.1.104, 1.3.1.39
   H+ + NADPH + (2E)-Tetradecenoyl-[acp] => NADP + Myristoyl-ACP  (cytosol)
   Genes: PPDE01000008_1_87 or PPDE01000008_1_94

26. Tetradecanoyl-[acyl-carrier protein]:malonyl-[acyl-carrier-protein] C-acyltransferase (decarboxylating) (rxn05344_c0), EC 2.3.1.179, 2.3.1.41
   H+ + Myristoyl-ACP + Malonyl-acyl-carrierprotein- => CO2 + 3-oxohexadecanoyl-acp + ACP  (cytosol)
   Genes: PPDE01000008_1_93 or PPDE01000008_1_99

27. (3R)-3-Hydroxypalmitoyl-[acyl-carrier-protein]:NADP+ oxidoreductase (rxn05336_c0), EC 1.1.1.100
   NADP + R-3-hydroxypalmitoyl-acyl-carrierprotein- <=> H+ + NADPH + 3-oxohexadecanoyl-acp  (cytosol)
   Genes: PPDE01000008_1_96

28. (3R)-3-Hydroxybutanoyl-[acyl-carrier protein]:NADP+ oxidoreductase (rxn05339_c0), EC 1.1.1.100
   NADP + (R)-3-Hydroxybutanoyl-[acyl-carrier protein] <=> H+ + NADPH + Acetoacetyl-ACP  (cytosol)
   Genes: PPDE01000008_1_96

29. (3R)-3-Hydroxytetradecanoyl-[acyl-carrier-protein]:NADP+ oxidoreductase (rxn05342_c0), EC 1.1.1.100
   NADP + HMA <=> H+ + NADPH + 3-oxotetradecanoyl-acp  (cytosol)
   Genes: PPDE01000008_1_96

30. Acyl-[acyl-carrier-protein]:malonyl-[acyl-carrier-protein] C-acyltransferase (decarboxylating) (rxn05347_c0), EC 2.3.1.179, 2.3.1.41
   H+ + Malonyl-acyl-carrierprotein- + Acetyl-ACP => CO2 + Acetoacetyl-ACP + ACP  (cytosol)
   Genes: PPDE01000008_1_93 or PPDE01000008_1_99

31. Dodecanoyl-[acyl-carrier protein]: malonyl-CoA C-acyltransferase(decarboxylating, oxoacyl- and enoyl-reducing and thioester-hydrolysing) (rxn05355_c0), EC 1.3.1.10, 1.3.1.104, 1.3.1.39
   H+ + NADPH + (2E)-Dodecenoyl-[acp] => NADP + Dodecanoyl-ACP  (cytosol)
   Genes: PPDE01000008_1_87 or PPDE01000008_1_94

32. dodecanoyl-[acyl-carrier-protein]:malonyl-[acyl-carrier-protein] C-acyltransferase (decarboxylating) (rxn05345_c0), EC 2.3.1.179, 2.3.1.41
   H+ + Dodecanoyl-ACP + Malonyl-acyl-carrierprotein- => CO2 + 3-oxotetradecanoyl-acp + ACP  (cytosol)
   Genes: PPDE01000008_1_93 or PPDE01000008_1_99

33. Dodecanoyl-[acyl-carrier-protein] hydrolase (rxn06556_c0), EC 3.1.2.21
   H2O + Dodecanoyl-ACP => H+ + ACP + ddca  (cytosol)
   Genes: PPDE01000009_1_26 or PPDE01000011_1_29

34. 4-methyl-3-oxo-hexanoyl-ACP:NADP+ oxidoreductase (rxn05360_c0), EC 1.1.1.100
   H+ + NADPH + 4-methyl-3-oxo-hexanoyl-ACP <=> NADP + 4-methyl-3-hydroxy-hexanoyl-ACP  (cytosol)
   Genes: PPDE01000008_1_96

35. 6-methyl-3-oxo-octanoyl-ACP:NADP+ oxidoreductase (rxn05364_c0), EC 1.1.1.100
   H+ + NADPH + 6-methyl-3-oxo-octanoyl-ACP <=> NADP + 6-methyl-3-hydroxy-octanoyl-ACP  (cytosol)
   Genes: PPDE01000008_1_96

36. 8-methyl-3-oxo-decanoyl-ACP:NADP+ oxidoreductase (rxn05368_c0), EC 1.1.1.100
   H+ + NADPH + 8-methyl-3-oxo-decanoyl-ACP <=> NADP + 8-methyl-3-hydroxy-decanoyl-ACP  (cytosol)
   Genes: PPDE01000008_1_96

37. 10-methyl-3-oxo-dodecanoyl-ACP:NADP+ oxidoreductase (rxn05372_c0), EC 1.1.1.100
   H+ + NADPH + 10-methyl-3-oxo-dodecanoyl-ACP <=> NADP + 10-methyl-3-hydroxy-dodecanoyl-ACP  (cytosol)
   Genes: PPDE01000008_1_96

38. 12-methyl-3-oxo-tetra-decanoyl-ACP:NADP+ oxidoreductase (rxn05376_c0), EC 1.1.1.100
   H+ + NADPH + 12-methyl-3-oxo-tetra-decanoyl-ACP <=> NADP + 12-methyl-3-hydroxy-tetra-decanoyl-ACP  (cytosol)
   Genes: PPDE01000008_1_96

39. 14-methyl-3-oxo-hexa-decanoyl-ACP:NADP+ oxidoreductase (rxn05380_c0), EC 1.1.1.100
   H+ + NADPH + 14-methyl-3-oxo-hexa-decanoyl-ACP <=> NADP + 14-methyl-3-hydroxy-hexa-decanoyl-ACP  (cytosol)
   Genes: PPDE01000008_1_96

40. 5-methyl-3-oxo-hexanoyl-ACP:NADP+ oxidoreductase (rxn05385_c0), EC 1.1.1.100
   H+ + NADPH + 5-methyl-3-oxo-hexanoyl-ACP <=> NADP + 5-methyl-3-hydroxy-hexanoyl-ACP  (cytosol)
   Genes: PPDE01000008_1_96

41. 7-methyl-3-oxo-octanoyl-ACP:NADP+ oxidoreductase (rxn05389_c0), EC 1.1.1.100
   H+ + NADPH + 7-methyl-3-oxo-octanoyl-ACP <=> NADP + 7-methyl-3-hydroxy-octanoyl-ACP  (cytosol)
   Genes: PPDE01000008_1_96

42. 9-methyl-3-oxo-decanoyl-ACP:NADP+ oxidoreductase (rxn05393_c0), EC 1.1.1.100
   H+ + NADPH + 9-methyl-3-oxo-decanoyl-ACP <=> NADP + 9-methyl-3-hydroxy-decanoyl-ACP  (cytosol)
   Genes: PPDE01000008_1_96

43. 11-methyl-3-oxo-dodecanoyl-ACP:NADP+ oxidoreductase (rxn05397_c0), EC 1.1.1.100
   H+ + NADPH + 11-methyl-3-oxo-dodecanoyl-ACP <=> NADP + 11-methyl-3-hydroxy-dodecanoyl-ACP  (cytosol)
   Genes: PPDE01000008_1_96

44. 13-methyl-3-oxo-tetra-decanoyl-ACP:NADP+ oxidoreductase (rxn05401_c0), EC 1.1.1.100
   H+ + NADPH + 13-methyl-3-oxo-tetra-decanoyl-ACP <=> NADP + 13-methyl-3-hydroxy-tetra-decanoyl-ACP  (cytosol)
   Genes: PPDE01000008_1_96

45. 15-methyl-3-oxo-hexa-decanoyl-ACP:NADP+ oxidoreductase (rxn05405_c0), EC 1.1.1.100
   H+ + NADPH + 15-methyl-3-oxo-hexa-decanoyl-ACP <=> NADP + 15-methyl-3-hydroxy-hexa-decanoyl-ACP  (cytosol)
   Genes: PPDE01000008_1_96

46. 4-methyl-3-oxo-pentanoyl-ACP:NADP+ oxidoreductase (rxn05410_c0), EC 1.1.1.100
   H+ + NADPH + 4-methyl-3-oxo-pentanoyl-ACP <=> NADP + 4-methyl-3-hydroxy-pentanoyl-ACP  (cytosol)
   Genes: PPDE01000008_1_96

47. 6-methyl-3-oxo-heptanoyl-ACP:NADP+ oxidoreductase (rxn05414_c0), EC 1.1.1.100
   H+ + NADPH + 6-methyl-3-oxo-heptanoyl-ACP <=> NADP + 6-methyl-3-hydroxy-heptanoyl-ACP  (cytosol)
   Genes: PPDE01000008_1_96

48. 8-methyl-3-oxo-nonanoyl-ACP:NADP+ oxidoreductase (rxn05418_c0), EC 1.1.1.100
   H+ + NADPH + 8-methyl-3-oxo-nonanoyl-ACP <=> NADP + 8-methyl-3-hydroxy-nonanoyl-ACP  (cytosol)
   Genes: PPDE01000008_1_96

49. 10-methyl-3-oxo-undecanoyl-ACP:NADP+ oxidoreductase (rxn05422_c0), EC 1.1.1.100
   H+ + NADPH + 10-methyl-3-oxo-undecanoyl-ACP <=> NADP + 10-methyl-3-hydroxy-undecanoyl-ACP  (cytosol)
   Genes: PPDE01000008_1_96

50. 12-methyl-3-oxo-tridecanoyl-ACP:NADP+ oxidoreductase (rxn05426_c0), EC 1.1.1.100
   H+ + NADPH + 12-methyl-3-oxo-tridecanoyl-ACP <=> NADP + 12-methyl-3-hydroxy-tridecanoyl-ACP  (cytosol)
   Genes: PPDE01000008_1_96

51. 14-methyl-3-oxo-pentadecanoyl-ACP:NADP+ oxidoreductase (rxn05430_c0), EC 1.1.1.100
   H+ + NADPH + 14-methyl-3-oxo-pentadecanoyl-ACP <=> NADP + 14-methyl-3-hydroxy-pentadecanoyl-ACP  (cytosol)
   Genes: PPDE01000008_1_96

52. 3-Hydroxyoctodecanoyl-ACP:NADP+ oxidoreductase (rxn05461_c0), EC 1.1.1.100
   H+ + NADPH + 3-Oxooctodecanoyl-ACP <=> NADP + 3-Hydroxyoctodecanoyl-ACP  (cytosol)
   Genes: PPDE01000008_1_96

53. Acyl-[acyl-carrier protein]:NADP+ oxidoreductase (A-specific) (rxn05995_c0), EC 1.3.1.10, 1.3.1.104, 1.3.1.39
   H+ + NADPH + trans-2,3-Dehydroacyl-[acyl-carrier protein] => NADP + Acyl-[acyl-carrier protein]  (cytosol)
   Genes: PPDE01000008_1_87 or PPDE01000008_1_94

54. (3R)-3-Hydroxypalmitoyl-[acyl-carrier protein] hydro-lyase (rxn06698_c0), EC 4.2.1.59
   R-3-hydroxypalmitoyl-acyl-carrierprotein- <=> H2O + 2-Hexadecenoyl-[acyl-carrier protein]  (cytosol)

55. 3-oxoacyl-[acyl-carrier-protein] synthase (n-C12:1) (rxn07997_c0), EC 2.3.1.179, 2.3.1.41
   H+ + Malonyl-acyl-carrierprotein- + cis-dec-3-enoyl-[acyl-carrier protein] => CO2 + ACP + 3-oxo-cis-dodec-5-enoyl-[acyl-carrier protein]  (cytosol)
   Genes: PPDE01000008_1_99

56. 3-oxoacyl-[acyl-carrier-protein] reductase (n-C12:1) (rxn07987_c0), EC 1.1.1.100
   H+ + NADPH + 3-oxo-cis-dodec-5-enoyl-[acyl-carrier protein] <=> NADP + (R)-3-hydroxy-cis-dodec-5-enoyl-[acyl-carrier protein]  (cytosol)
   Genes: PPDE01000008_1_96

57. 3-hydroxyacyl-[acyl-carrier-protein] dehydratase (n-C12:1) (rxn07976_c0), EC 4.2.1.59
   (R)-3-hydroxy-cis-dodec-5-enoyl-[acyl-carrier protein] => H2O + trans-3-cis-5-dodecenoyl-[acyl-carrier protein]  (cytosol)

58. enoyl-[acyl-carrier-protein] reductase (NADPH) (n-C12:1) (rxn08387_c0), EC 1.3.1.10, 1.3.1.104, 1.3.1.39
   H+ + NADPH + trans-3-cis-5-dodecenoyl-[acyl-carrier protein] <=> NADP + cis-dodec-5-enoyl-[acyl-carrier protein]  (cytosol)
   Genes: PPDE01000008_1_87 or PPDE01000008_1_94

59. 3-oxoacyl-[acyl-carrier-protein] synthase (n-C14:1) (rxn07998_c0), EC 2.3.1.179, 2.3.1.41
   H+ + Malonyl-acyl-carrierprotein- + cis-dodec-5-enoyl-[acyl-carrier protein] => CO2 + ACP + 3-oxo-cis-myristol-7-eoyl-[acyl-carrier protein]  (cytosol)
   Genes: PPDE01000008_1_99

60. 3-oxoacyl-[acyl-carrier-protein] reductase (n-C14:1) (rxn07989_c0), EC 1.1.1.100
   H+ + NADPH + 3-oxo-cis-myristol-7-eoyl-[acyl-carrier protein] <=> NADP + (R)-3-hydroxy-cis-myristol-7-eoyl-[acyl-carrier protein]  (cytosol)
   Genes: PPDE01000008_1_96

61. 3-hydroxyacyl-[acyl-carrier-protein] dehydratase (n-C14:1) (rxn07977_c0), EC 4.2.1.59
   (R)-3-hydroxy-cis-myristol-7-eoyl-[acyl-carrier protein] => H2O + trans-3-cis-7-myristoleoyl-[acyl-carrier protein]  (cytosol)

62. enoyl-[acyl-carrier-protein] reductase (NADPH) (n-C14:1) (rxn08391_c0), EC 1.3.1.10, 1.3.1.104, 1.3.1.39
   H+ + NADPH + trans-3-cis-7-myristoleoyl-[acyl-carrier protein] <=> NADP + Tetradecenoyl-ACP  (cytosol)
   Genes: PPDE01000008_1_87 or PPDE01000008_1_94

63. 3-oxoacyl-[acyl-carrier-protein] synthase (n-C16:1) (rxn08000_c0), EC 2.3.1.179, 2.3.1.41
   H+ + Malonyl-acyl-carrierprotein- + Tetradecenoyl-ACP => CO2 + ACP + 3-oxo-cis-palm-9-eoyl-[acyl-carrier protein]  (cytosol)
   Genes: PPDE01000008_1_99

64. 3-oxoacyl-[acyl-carrier-protein] reductase (n-C16:1) (rxn07991_c0), EC 1.1.1.100
   H+ + NADPH + 3-oxo-cis-palm-9-eoyl-[acyl-carrier protein] <=> NADP + (R)-3-hydroxy-cis-palm-9-eoyl-[acyl-carrier protein]  (cytosol)
   Genes: PPDE01000008_1_96

65. 3-hydroxyacyl-[acyl-carrier-protein] dehydratase (n-C16:1) (rxn07978_c0), EC 4.2.1.59
   (R)-3-hydroxy-cis-palm-9-eoyl-[acyl-carrier protein] => H2O + trans-3-cis-9-palmitoleoyl-[acyl-carrier protein]  (cytosol)

66. enoyl-[acyl-carrier-protein] reductase (NADPH) (n-C16:1) (rxn08395_c0), EC 1.3.1.10, 1.3.1.104, 1.3.1.39
   H+ + NADPH + trans-3-cis-9-palmitoleoyl-[acyl-carrier protein] <=> NADP + Hexadecenoyl-ACP  (cytosol)
   Genes: PPDE01000008_1_87 or PPDE01000008_1_94

67. 3-oxoacyl-[acyl-carrier-protein] synthase (n-C18:1) (rxn08002_c0), EC 2.3.1.179, 2.3.1.41
   H+ + Malonyl-acyl-carrierprotein- + Hexadecenoyl-ACP => CO2 + ACP + 3-oxo-cis-vacc-11-enoyl-[acyl-carrier protein]  (cytosol)
   Genes: PPDE01000008_1_99

68. 3-oxoacyl-[acyl-carrier-protein] reductase (n-C18:1) (rxn07993_c0), EC 1.1.1.100
   H+ + NADPH + 3-oxo-cis-vacc-11-enoyl-[acyl-carrier protein] <=> NADP + (R)-3-hydroxy-cis-vacc-11-enoyl-[acyl-carrier protein]  (cytosol)
   Genes: PPDE01000008_1_96

69. 3-hydroxyacyl-[acyl-carrier-protein] dehydratase (n-C18:1) (rxn07980_c0), EC 4.2.1.59
   (R)-3-hydroxy-cis-vacc-11-enoyl-[acyl-carrier protein] => H2O + trans-3-cis-11-vacceoyl-[acyl-carrier protein]  (cytosol)

70. enoyl-[acyl-carrier-protein] reductase (NADPH) (n-C18:1) (rxn08399_c0), EC 1.3.1.10, 1.3.1.104, 1.3.1.39
   H+ + NADPH + trans-3-cis-11-vacceoyl-[acyl-carrier protein] <=> NADP + Octadecenoyl-ACP  (cytosol)
   Genes: PPDE01000008_1_87 or PPDE01000008_1_94

71. b-ketoacyl synthetase (Iso-C14:0) (rxn13667_c0), EC 2.3.1.179, 2.3.1.41
   12 H+ + 8 NADPH + 4 Malonyl-acyl-carrierprotein- + Iso-C6:0 ACP => 4 H2O + 4 CO2 + 8 NADP + 4 ACP + Iso-C14:0 ACP  (cytosol)
   Genes: PPDE01000008_1_99

72. b-ketoacyl synthetase (Iso-C15:0) (rxn13668_c0), EC 2.3.1.179, 2.3.1.41
   12 H+ + 8 NADPH + 4 Malonyl-acyl-carrierprotein- + Iso-C7:0 ACP => 4 H2O + 4 CO2 + 8 NADP + 4 ACP + iso-C15:0 ACP  (cytosol)
   Genes: PPDE01000008_1_99

73. b-ketoacyl synthetase (C15:0) (rxn13669_c0), EC 2.3.1.179, 2.3.1.41
   15 H+ + 10 NADPH + 5 Malonyl-acyl-carrierprotein- + Fatty Acid (n-C5:0 ACP) => 5 H2O + 5 CO2 + 10 NADP + 5 ACP + pentadecanoyl-ACP (n-C15:0ACP)  (cytosol)
   Genes: PPDE01000008_1_99

74. b-ketoacyl synthetase (Iso-C16:0) (rxn13671_c0), EC 2.3.1.179, 2.3.1.41
   15 H+ + 10 NADPH + 5 Malonyl-acyl-carrierprotein- + Iso-C6:0 ACP => 5 H2O + 5 CO2 + 10 NADP + 5 ACP + Iso-C16:0 ACP  (cytosol)
   Genes: PPDE01000008_1_99

75. b-ketoacyl synthetase (C17:0) (rxn13673_c0), EC 2.3.1.179, 2.3.1.41
   18 H+ + 12 NADPH + 6 Malonyl-acyl-carrierprotein- + Fatty Acid (n-C5:0 ACP) => 6 H2O + 6 CO2 + 12 NADP + 6 ACP + heptadecanoyl-ACP (n-C17:0ACP)  (cytosol)
   Genes: PPDE01000008_1_99